Phenylpropanoid biosynthesis in an organism or community that the file does not name
Subsystem of S43_minglc_871_04-11-2021 (andreas-wagner-uzh/community-assembly-2022), a genome-scale metabolic model of an organism or community that the file does not name. It holds 5 reactions.
The model file names no subsystems; reactions are grouped by the subsystem or pathway that their identifiers have in BiGG, VMH, KEGG or MetaCyc, so a group may be only a fragment of its pathway.

reaction | equation | compartment | EC | gene rule | PMID
sinapoyl aldehyde:NAD oxidoreductase | H2O + NAD + Sinapaldehyde → NADH + H+ + Sinapate | cytosol | - | - | -
Caffeoyl-CoA:quinate O-(hydroxycinnamoyl)transferase | quin + Caffeoyl-CoA ⇌ CoA + Chlorogenate | cytosol | - | - | -
trans-5-O-(4-coumaroyl)-D-quinate,NADPH:oxygen oxidoreductase | NADPH + O2 + H+ + p-Coumaroyl quinic acid → H2O + NADP + Chlorogenate | cytosol | - | - | -
Coniferyl aldehyde:NADP oxidoreductase | H2O + NADP + Ferulaldehyde → NADPH + H+ + Ferulate | cytosol | - | - | -
Ferulate:CoA ligase (AMP-forming) | ATP + CoA + Ferulate → PPi + AMP + Feruloyl-CoA | cytosol | - | - | -